EMBL GEMs Bacillus megaterium MSP20 1: Glycine and Serine Metabolism
Organism: Bacillus megaterium MSP20 1
8 reactions and 10 genes.
The model file names no subsystems; reactions are grouped by the subsystem or pathway that their identifiers have in BiGG, VMH, KEGG or MetaCyc, so a group may be only a fragment of its pathway.

1. Alanine glyoxylate aminotransferase  irreversible (AGTi), EC 2.6.1.44
   L-Alanine + Glyoxylate ⇌ Glycine + Pyruvate  (cytosol)
   Genes: WP_026682686.1

2. Glycine hydroxymethyltransferase, reversible (GHMT2r), EC 2.1.2.1
   L-Serine + 5,6,7,8-Tetrahydrofolate ⇌ Glycine + H2O + 5,10-Methylenetetrahydrofolate  (cytosol)
   Genes: WP_026681784.1

3. Glycine C-acetyltransferase (GLYAT), EC 2.3.1.37
   Acetyl-CoA + Glycine ⇌ L-2-Amino-3-oxobutanoate + CoA  (cytosol)
   Genes: WP_026682605.1

4. Glycerate kinase (GLYCK2), EC 2.7.1.31
   ATP + (R)-Glycerate → D-Glycerate 2-phosphate + ADP + H+  (cytosol)
   Genes: WP_026679562.1

5. Phosphoglycerate dehydrogenase (PGCD), EC 1.1.1.95
   3-Phospho-D-glycerate + NAD+ → 3-Phosphohydroxypyruvate + H+ + NADH  (cytosol)
   Genes: WP_026681691.1 or WP_026682685.1

6. Phosphoserine transaminase (PSERT), EC 2.6.1.52
   3-Phosphohydroxypyruvate + L-Glutamate → 2-Oxoglutarate + O-Phospho-L-serine  (cytosol)

7. Phosphoserine phosphatase (L-serine) (PSP_L), EC 3.1.3.3
   H2O + O-Phospho-L-serine → Phosphate + L-Serine  (cytosol)
   Genes: WP_026680367.1

8. L-serine deaminase (SERD_L), EC 4.3.1.19
   L-Serine → Ammonium + Pyruvate  (cytosol)
   Genes: WP_026679847.1 or (WP_026680854.1 and WP_026680855.1)